One subsystem of KBase model GCF_000007325.1, a genome-scale metabolic model of Fusobacterium nucleatum subsp. nucleatum ATCC 25586: 3 reactions and 2 genes.
The model file names no subsystems; reactions are grouped by the subsystem or pathway that their identifiers have in BiGG, VMH, KEGG or MetaCyc, so a group may be only a fragment of its pathway.

reaction | equation | compartment | EC | gene rule | PMID
H2Ot5 | H2O [cytosol] => H2O [extracellular space] | several | - | - | -
GLUt2 | L-Glutamate [extracellular space] + H+ [extracellular space] <=> L-Glutamate [cytosol] + H+ [cytosol] | several | - | FN0604 | -
L-lysine transport out via proton antiport reversible | L-Lysine [cytosol] + H+ [extracellular space] <=> L-Lysine [extracellular space] + H+ [cytosol] | several | - | FN1861 | -

Genes: FN0604, FN1861

Subsystem: Transport, Vacuolar